Model Exported from COBRA Toolbox (davissineath/oncovirus-hpv): Alternate Carbon and Nitrogen source, Dipeptide Metabolism
Organism: an organism or community that the file does not name
3 reactions and 3 genes.
The model file names no subsystems; reactions are grouped by the subsystem or pathway that their identifiers have in BiGG, VMH, KEGG or MetaCyc, so a group may be only a fragment of its pathway.

- glycylglycine + H2O <=> 2 glycine in the cytoplasm. hydrolysis of glycylycine for uptake, encoded by HGNC:20675 or HGNC:24437.
- Glycylphenylalanine + H2O <=> glycine + L-phenylalanine in the cytoplasm. hydrolysis of glycylphenylalanine (EC 3.4.11.2, 3.4.13), no gene assigned.
- H2O + Leucylleucine <=> 2 L-leucine in the cytoplasm. hydrolysis of Leucylleucine in the small intestine for cellular uptake (EC 3.4.13), encoded by HGNC:18449.

Genes: HGNC:20675, HGNC:24437, HGNC:18449